2702.176 (emmamglass/bacterialvaginosis_interactions): Riboflavin metabolism
Organism: Gardnerella vaginalis
5 reactions and 4 genes.
The model file names no subsystems; reactions are grouped by the subsystem or pathway that their identifiers have in BiGG, VMH, KEGG or MetaCyc, so a group may be only a fragment of its pathway.
Identifiers like clt:CM240_0372 are KEGG genes, often of other species, which seem to stand in for this genome's matching genes.

1. 5-amino-6-(5-phosphoribitylamino)uracil phosphatase, EC 3.1.3.-, 3.1.3.104
   5-Amino-6--5-phosphoribitylaminouracil + H2O → 4--1-D-Ribitylamino-5-aminouracil + Phosphate  (cytosol)
   Genes: clt:CM240_0372

2. FAD nucleotidohydrolase, EC 3.6.1.18, 3.6.1.9
   FAD + H2O → FMN + AMP + 2 H+  (cytosol)

3. ATP:riboflavin 5'-phosphotransferase, EC 2.7.1.26
   Riboflavin + ATP ⇌ ADP + FMN  (cytosol)
   Genes: sbr:SY1_23010 or gvg:HMPREF0421_20346 or pra:PALO_10240

4. ATP:FMN adenylyltransferase, EC 2.7.7.2
   ATP + FMN → FAD + PPi  (cytosol)
   Genes: sbr:SY1_23010 or gvg:HMPREF0421_20346

5. Fmn Hydrolase, EC 3.1.3.-, 3.1.3.102, 3.1.3.2
   H2O + FMN → Phosphate + H+ + Riboflavin  (cytosol)
   Genes: pra:PALO_10240

Genes: sbr:SY1_23010, gvg:HMPREF0421_20346, pra:PALO_10240, clt:CM240_0372